Unassigned in Escherichia coli str. K-12 substr. MG1655
Subsystem of Reference model ecol, a genome-scale metabolic model of Escherichia coli str. K-12 substr. MG1655. It holds 27 reactions and 34 genes.
The model file names no subsystems; reactions are grouped by the subsystem or pathway that their identifiers have in BiGG, VMH, KEGG or MetaCyc, so a group may be only a fragment of its pathway.

1. aconitate isomerase (spontaneous), EC 5.3.3.7
   trans-Aconitate <=> cis-Aconitate  (cytoplasm)
   Genes: none (spontaneous)

2. Trans-aconitate methyltransferase, EC 2.1.1.144
   trans-Aconitate + S-Adenosyl-L-methionine => E-3-carboxy-2-pentenedioate 6-methyl ester + S-Adenosyl-L-homocysteine  (cytoplasm)
   Genes: tam

3. apolipoprotein N-acyltransferase (phosphatidylethanolamine, periplasm)
   applipoprotein + phosphatidylethanolamine (dihexadecanoyl, n-C16:0) => 2-Acyl-sn-glycero-3-phosphoethanolamine (n-C16:0) + lipoprotein  (periplasm)
   Genes: lnt and lpp

4. apolipoprotein N-acyltransferase (phosphatidylglycerol, periplasm)
   applipoprotein + Phosphatidylglycerol (dihexadecanoyl, n-C16:0) => 2-Acyl-sn-glycero-3-phosphoglycerol (n-C16:0) + lipoprotein  (periplasm)
   Genes: lnt and lpp

5. ATP maintenance requirement, EC 3.6.1.15, 3.6.1.3, 3.6.1.5
   ATP + H2O => ADP + H+ + Phosphate  (cytoplasm)

6. catalase, EC 1.11.1.6
   2 Hydrogen peroxide => 2 H2O + O2  (cytoplasm)
   Genes: katE or katG Closed in the default model.

7. Carbamate kinase, EC 2.7.2.2
   ATP + CO2 + Ammonium <=> ADP + Carbamoyl phosphate + 2 H+  (cytoplasm)
   Genes: ybcF or yahI or yqeA

8. choline dehydrogenase, EC 1.1.99.1
   Choline + Nicotinamide adenine dinucleotide => Betaine aldehyde + H+ + Nicotinamide adenine dinucleotide - reduced  (cytoplasm)
   Genes: betA

9. betaine-aldehyde dehydrogenase, EC 1.2.1.8
   Betaine aldehyde + H2O + Nicotinamide adenine dinucleotide => Glycine betaine + 2 H+ + Nicotinamide adenine dinucleotide - reduced  (cytoplasm)
   Genes: betB

10. betaine-aldehyde dehydrogenase, EC 1.2.1.8
   Betaine aldehyde + H2O + Nicotinamide adenine dinucleotide phosphate => Glycine betaine + 2 H+ + Nicotinamide adenine dinucleotide phosphate - reduced  (cytoplasm)
   Genes: betB

11. Cyanide sulfurtransferase, EC 2.8.1.1
   Hydrogen cyanide + Thiosulfate => H+ + Sulfite + Thiocyanate  (cytoplasm)
   Genes: glpE

12. DsbA protein reoxidation reaction (aerobic)
   Ubiquinone-8 [cytoplasm] + periplasmic protein disulfide isomerase I (reduced) [periplasm] => Ubiquinol-8 [cytoplasm] + periplasmic protein disulfide isomerase I (oxidized) [periplasm]
   Genes: dsbA and dsbB

13. DsbA protein reoxidation reaction (anaerobic)
   Menaquinone 8 [cytoplasm] + periplasmic protein disulfide isomerase I (reduced) [periplasm] => Menaquinol 8 [cytoplasm] + periplasmic protein disulfide isomerase I (oxidized) [periplasm]
   Genes: dsbA and dsbB

14. DsbC:glutathione thiotransferase
   protein disulfide isomerase II (oxidized) + 2 Reduced glutathione => protein disulfide isomerase II (reduced) + Oxidized glutathione  (periplasm)
   Genes: dsbC

15. DsbD reductase
   fused thiol:disulfide interchange protein (oxidized) + Reduced thioredoxin => fused thiol:disulfide interchange protein (reduced) + Oxidized thioredoxin  (cytoplasm)
   Genes: (dsbD and trxC) or (dsbD and trxA)

16. DsbG:glutathione thiotransferase
   periplasmic disulfide isomerase/thiol-disulphide oxidase (oxidized) + 2 Reduced glutathione => periplasmic disulfide isomerase/thiol-disulphide oxidase (reduced) + Oxidized glutathione  (periplasm)
   Genes: dsbG

17. flavodoxin reductase (NADPH)
   2 flavodoxin semi oxidized + Nicotinamide adenine dinucleotide phosphate - reduced => 2 Flavodoxin reduced + H+ + Nicotinamide adenine dinucleotide phosphate  (cytoplasm)
   Genes: (fldA and fpr) or (fldB and fpr)

18. glutaredoxin reductase, EC 1.8.4.2
   glutaredoxin (oxidized) + 2 Reduced glutathione => glutaredoxin (reduced) + Oxidized glutathione  (cytoplasm)
   Genes: grxB or grxC or grxD or grxA

19. glutathione peridoxase, EC 1.11.1.9
   2 Reduced glutathione + Hydrogen peroxide => Oxidized glutathione + 2 H2O  (cytoplasm)
   Genes: btuE

20. HCO3 equilibration reaction, EC 4.2.1.1
   CO2 + H2O <=> H+ + Bicarbonate  (cytoplasm)
   Genes: can or cynT

21. oxamate transcarbamoylase, EC 2.1.3.5
   Oxalureate + Phosphate => Carbamoyl phosphate + Oxamate  (cytoplasm)

22. Phosphonate hydrogenase (periplasm)
   H2O + Phosphonate => H2 + Phosphate  (periplasm)
   Genes: phoA

23. Selenophosphate synthase, EC 2.7.9.3
   ATP + H2O + Selenide => AMP + Phosphate + Selenophosphate  (cytoplasm)
   Genes: selD

24. superoxide dismutase, EC 1.15.1.1
   2 H+ + 2 Superoxide anion => Hydrogen peroxide + O2  (cytoplasm)
   Genes: sodA or sodB Closed in the default model.

25. superoxide dismutase, EC 1.15.1.1
   2 H+ + 2 Superoxide anion => Hydrogen peroxide + O2  (periplasm)
   Genes: sodC Closed in the default model.

26. hydrogen peroxide reductase (thioredoxin), EC 1.11.1.15, 1.11.1.16
   Hydrogen peroxide + Reduced thioredoxin => 2 H2O + Oxidized thioredoxin  (cytoplasm)
   Genes: (bcp and trxA) or (bcp and trxC) or btuE

27. uricase, EC 1.7.3.3
   2 H2O + O2 + Urate => Allantoin + CO2 + Hydrogen peroxide  (cytoplasm)